One subsystem of AGORA2 Acinetobacter baumannii ABNIH25, a genome-scale metabolic model of Acinetobacter baumannii ABNIH25, version 2.01: 18 reactions and 6 genes.

1. Hydrolysis of L-alanyl-L-aspartate, EC 3.4.11.23
   L-alanyl-L-aspartate + H2O <=> L-alanine + L-aspartate  (cytosol)
   Genes: (ABNIH25_RS21665 or ABNIH25_RS23700) or ABNIH25_RS32505 or (ABNIH25_RS22545 or ABNIH25_RS37365) or ABNIH25_RS23430
   MetaNetX MNXR63966

2. Hydrolysis of L-alanyl-L-glutamine, EC 3.4.11.23
   L-alanyl-L-glutamine + H2O <=> L-alanine + L-glutamine  (cytosol)
   Genes: (ABNIH25_RS23700 or ABNIH25_RS21665) or ABNIH25_RS32505 or (ABNIH25_RS37365 or ABNIH25_RS22545) or ABNIH25_RS23430
   MetaNetX MNXR63967

3. Hydrolysis of L-alanyl-L-glutamate, EC 3.4.11.23
   L-alanyl-L-glutamate + H2O <=> L-alanine + L-glutamate  (cytosol)
   Genes: (ABNIH25_RS21665 or ABNIH25_RS23700) or ABNIH25_RS32505 or (ABNIH25_RS37365 or ABNIH25_RS22545) or ABNIH25_RS23430
   MetaNetX MNXR46338

4. Hydrolysis of L-alanylglycine, EC 3.4.11.23
   L-alanylglycine + H2O <=> L-alanine + Glycine  (cytosol)
   Genes: (ABNIH25_RS23700 or ABNIH25_RS21665) or ABNIH25_RS32505 or (ABNIH25_RS22545 or ABNIH25_RS37365) or ABNIH25_RS23430
   MetaNetX MNXR63968

5. Hydrolysis of L-alanyl-L-histidine, EC 3.4.11.23
   L-alanyl-L-histidine + H2O <=> L-alanine + L-histidine  (cytosol)
   Genes: (ABNIH25_RS23700 or ABNIH25_RS21665) or ABNIH25_RS32505 or (ABNIH25_RS37365 or ABNIH25_RS22545) or ABNIH25_RS23430
   MetaNetX MNXR63969

6. Hydrolysis of L-alanyl-L-leucine, EC 3.4.11.23
   L-alanyl-L-leucine + H2O <=> L-alanine + L-leucine  (cytosol)
   Genes: (ABNIH25_RS21665 or ABNIH25_RS23700) or ABNIH25_RS32505 or (ABNIH25_RS37365 or ABNIH25_RS22545) or ABNIH25_RS23430
   MetaNetX MNXR14387

7. Hydrolysis of L-alanyl-L-threonine, EC 3.4.11.23
   L-alanyl-L-threonine + H2O <=> L-alanine + L-threonine  (cytosol)
   Genes: (ABNIH25_RS23700 or ABNIH25_RS21665) or ABNIH25_RS32505 or (ABNIH25_RS22545 or ABNIH25_RS37365) or ABNIH25_RS23430
   MetaNetX MNXR80879

8. Hydrolysis of L-methionyl-L-alanine, EC 3.4.11.23
   H2O + L-methionyl-L-alanine <=> L-alanine + L-methionine  (cytosol)
   Genes: (ABNIH25_RS23700 or ABNIH25_RS21665) or ABNIH25_RS32505 or (ABNIH25_RS22545 or ABNIH25_RS37365) or ABNIH25_RS23430
   MetaNetX MNXR80876

9. Hydrolysis of Glycyl-L-methionine, EC 3.4.11.23
   Glycyl-L-methionine + H2O <=> Glycine + L-methionine  (cytosol)
   Genes: (ABNIH25_RS21665 or ABNIH25_RS23700) or ABNIH25_RS32505 or (ABNIH25_RS37365 or ABNIH25_RS22545) or ABNIH25_RS23430
   MetaNetX MNXR63965

10. Hydrolysis of Glycyl-L-asparagine, EC 3.4.11.23
   Glycyl-L-asparagine + H2O <=> L-asparagine + Glycine  (cytosol)
   Genes: (ABNIH25_RS21665 or ABNIH25_RS23700) or ABNIH25_RS32505 or (ABNIH25_RS22545 or ABNIH25_RS37365) or ABNIH25_RS23430
   MetaNetX MNXR63971

11. Hydrolysis of Glycyl-L-aspartate, EC 3.4.11.23
   Glycyl-L-aspartate + H2O <=> L-aspartate + Glycine  (cytosol)
   Genes: (ABNIH25_RS23700 or ABNIH25_RS21665) or ABNIH25_RS32505 or (ABNIH25_RS22545 or ABNIH25_RS37365) or ABNIH25_RS23430
   MetaNetX MNXR63975

12. Hydrolysis of Glycyl-L-glutamine, EC 3.4.11.23
   Glycyl-L-glutamine + H2O <=> L-glutamine + Glycine  (cytosol)
   Genes: (ABNIH25_RS21665 or ABNIH25_RS23700) or ABNIH25_RS32505 or (ABNIH25_RS22545 or ABNIH25_RS37365) or ABNIH25_RS23430
   MetaNetX MNXR63972

13. Hydrolysis of Glycyl-L-glutamate, EC 3.4.11.23
   Glycyl-L-glutamate + H2O <=> L-glutamate + Glycine  (cytosol)
   Genes: (ABNIH25_RS21665 or ABNIH25_RS23700) or ABNIH25_RS32505 or (ABNIH25_RS22545 or ABNIH25_RS37365) or ABNIH25_RS23430
   MetaNetX MNXR63973

14. Hydrolysis of Glycylleucine, EC 3.4.11.2
   Glycylleucine + H2O <=> Glycine + L-leucine  (cytosol)
   Genes: (ABNIH25_RS21665 or ABNIH25_RS23700) or ABNIH25_RS32505 or (ABNIH25_RS37365 or ABNIH25_RS22545) or ABNIH25_RS23430
   MetaNetX MNXR100349

15. Hydrolysis of Glycylphenylalanine, EC 3.4.11.2
   Glycylphenylalanine + H2O <=> Glycine + L-phenylalanine  (cytosol)
   Genes: (ABNIH25_RS21665 or ABNIH25_RS23700) or ABNIH25_RS32505 or (ABNIH25_RS37365 or ABNIH25_RS22545) or ABNIH25_RS23430
   MetaNetX MNXR100357

16. Hydrolysis of Prolylglycine, EC 3.4.13.18
   Glycylproline + H2O <=> Glycine + L-proline  (cytosol)
   Genes: (ABNIH25_RS23700 or ABNIH25_RS21665) or ABNIH25_RS32505 or (ABNIH25_RS37365 or ABNIH25_RS22545) or ABNIH25_RS23430
   MetaNetX MNXR100360

17. Hydrolysis of Glycyl-L-tyrosine, EC 3.4.11.23
   Glycyl-L-tyrosine + H2O <=> Glycine + L-tyrosine  (cytosol)
   Genes: (ABNIH25_RS21665 or ABNIH25_RS23700) or ABNIH25_RS32505 or (ABNIH25_RS22545 or ABNIH25_RS37365) or ABNIH25_RS23430
   MetaNetX MNXR29607

18. Gly-Cys aminopeptidase
   Gly-Cys + H2O => L-cysteine + Glycine  (cytosol)
   Genes: (ABNIH25_RS21665 or ABNIH25_RS23700) or ABNIH25_RS32505 or (ABNIH25_RS22545 or ABNIH25_RS37365) or ABNIH25_RS23430
   MetaNetX MNXR29604

Subsystem: Peptide metabolism